Organism: Homo sapiens
Category: Metabolic

Description:
A triglyceride (TG, triacylglycerol, TAG, or triacylglyceride) is an ester derived from glycerol and three fatty acids. Triglycerides are the main constituents of body fat in humans and other animals, as well as vegetable fat. They are also present in the blood to enable the bidirectional transference of adipose fat and blood glucose from the liver, and are a major component of human skin oils. (Wikipedia) De novo biosynthesis of triglycerides is also known as the phosphatidic acid pathway, and it is mainly associated with the liver and adipose tissue. All membrane-localized enzymes are coloured dark green in the image. First, dihydroxyacetone phosphate (or glycerone phosphate) from glycolysis is used by the cytosolic enzyme glycerol-3-phosphate dehydrogenase [NAD(+)] to synthesize sn-glycerol 3-phosphate. Second, the mitochondrial outer membrane enzyme glycerol-3-phosphate acyltransferase esterifies an acyl-group to the sn-1 position of sn-glycerol 3-phosphate to form 1-acyl-sn-glycerol 3-phosphate (lysophosphatidic acid or LPA). The next three steps are localized to the endoplasmic reticulum membrane. The enzyme 1-acyl-sn-glycerol-3-phosphate acyltransferase converts LPA into phosphatidic acid (1,2-diacyl-sn-glycerol 3-phosphate) by esterifying an acyl-group to the sn-2 position of the glycerol backbone. Next, magnesium-dependent phosphatidate phosphatase catalyzes the conversion of phosphatidic acid into diacylglycerol. Last, the enzyme diacylglycerol O-acyltransferase synthesizes triacylglycerol from diacylglycerol and a fatty acyl-CoA.

Reactions:
1. NADH + Dihydroxyacetone phosphate + Hydrogen Ion => NAD + Glycerol 3-phosphate; catalyst: Glycerol-3-phosphate dehydrogenase [NAD(+)], cytoplasmic (GPD1)
2. Glycerol 3-phosphate + Erucoyl-CoA => Coenzyme A + LPA(22:1(13Z)/0:0); catalyst: Glycerol-3-phosphate acyltransferase 1, mitochondrial (GPAM)
3. LPA(22:1(13Z)/0:0) + Stearoyl-CoA => Coenzyme A + PA(22:1(13Z)/18:0); catalyst: 1-acyl-sn-glycerol-3-phosphate acyltransferase alpha (AGPAT1)
4. Water + PA(22:1(13Z)/18:0) => DG(22:1(13Z)/18:0/0:0) + Phosphate; catalyst: Phosphatidate phosphatase LPIN1 (LPIN1)
5. DG(22:1(13Z)/18:0/0:0) + gamma-Linolenoyl-CoA => Coenzyme A + TG(22:1(13Z)/18:0/18:3(6Z,9Z,12Z)); catalyst: Diacylglycerol O-acyltransferase 1 (DGAT1)

Linked pathways:
Glycolysis via Dihydroxyacetone phosphate

Proteins:
Glycerol-3-phosphate acyltransferase 1, mitochondrial (GPAM, Q9HCL2); Glycerol-3-phosphate dehydrogenase [NAD(+)], cytoplasmic (GPD1, P21695); 1-acyl-sn-glycerol-3-phosphate acyltransferase alpha (AGPAT1, Q99943); Diacylglycerol O-acyltransferase 1 (DGAT1, O75907); Phosphatidate phosphatase LPIN1 (LPIN1, Q14693)

Metabolites:
Coenzyme A; DG(22:1(13Z)/18:0/0:0); Dihydroxyacetone phosphate; Erucoyl-CoA; Glycerol 3-phosphate; Hydrogen Ion; LPA(22:1(13Z)/0:0); NAD; NADH; PA(22:1(13Z)/18:0); Phosphate; Stearoyl-CoA; TG(22:1(13Z)/18:0/18:3(6Z,9Z,12Z)); Water; gamma-Linolenoyl-CoA

References:
PMID 18238778, PMID 21873652, PMID 16214399, PMID 8944226, PMID 24549054, PMID 7772607, PMID 14702039, PMID 17974005

Pathway: De Novo Triacylglycerol Biosynthesis TG(22:1(13Z)/18:0/18:3(6Z,9Z,12Z)) (SMP0023444, PW024319)